# Metabolic pathways - Corynebacterium riegelii (part 2 of 5)
KEGG pathway crie01100
Organism: Corynebacterium riegelii (Prokaryotes > Bacteria > Actinomycetota > Corynebacterium)
Genes are placed on KEGG's reference pathway by orthology. The organism may not use every step.
Only part of this genome's gene assignments is listed here.

## Methylcitrate cycle (module M00982, complete in this genome)
Step 3: 2-Methyl-trans-aconitate <=> (Z)-But-2-ene-1,2,3-tricarboxylate. Reaction R11264.
- Alternative to steps 2-3: 2-Methylcitrate <=> (Z)-But-2-ene-1,2,3-tricarboxylate. 2-Methylcitrate <=> (Z)-But-2-ene-1,2,3-tricarboxylate + H2O (R04424, EC 4.2.1.79). Catalysed by 2-methylcitrate dehydratase: AK829_07345.
Step 4: (Z)-But-2-ene-1,2,3-tricarboxylate <=> (2S,3R)-3-Hydroxybutane-1,2,3-tricarboxylate. (2S,3R)-3-Hydroxybutane-1,2,3-tricarboxylate <=> (Z)-But-2-ene-1,2,3-tricarboxylate + H2O (R04425, EC 4.2.1.99). Catalysed by aconitate hydratase A / 2-methylisocitrate dehydratase: acnA.
Step 5: (2S,3R)-3-Hydroxybutane-1,2,3-tricarboxylate <=> Succinate. (2S,3R)-3-Hydroxybutane-1,2,3-tricarboxylate <=> Pyruvate + Succinate (R00409, EC 4.1.3.30). Catalysed by methylisocitrate lyase: AK829_07340.
Step 6: Succinate <=> Fumarate. Reaction R02164 (sdhA, AK829_08840, AK829_08850), as in step 8 of module M00009.
Step 7: Fumarate <=> (S)-Malate. Reaction R01082 (aspA), as in step 9 of module M00009.
Step 8: (S)-Malate <=> Oxaloacetate. Reaction R00342 (AK829_00400), as in step 10 of module M00009. Alternatively: Reaction R00361 (AK829_02145), as in step 10 of module M00009.

## Pyrimidine deoxyribonucleotide biosynthesis, UDP => dTTP (module M00938, complete in this genome)
Step 1: UDP <=> dUDP. Reaction R02018 (AK829_00090, AK829_10165, AK829_00100, AK829_02415, AK829_10170), as in step 7 of module M00053.
Step 2: dUDP <=> dUTP. Reaction R02331 (AK829_00430), as in step 8 of module M00053.
Step 3: dUTP <=> dUMP. dUTP + H2O <=> dUMP + Diphosphate (R02100, EC 3.6.1.23). Catalysed by dUTP diphosphatase: AK829_02665.
Step 4: dUMP <=> dTMP. dUMP + 5,10-Methylenetetrahydrofolate <=> Dihydrofolate + dTMP (R02101, EC 2.1.1.45). Catalysed by thymidylate synthase: AK829_06130. Alternatively: 5,10-Methylenetetrahydrofolate + dUMP + NADPH + H+ <=> Tetrahydrofolate + dTMP + NADP+ (R06613, EC 2.1.1.148). Catalysed by thymidylate synthase (FAD): AK829_02295.
Step 5: dTMP <=> dTDP. ATP + dTMP <=> ADP + dTDP (R02094, EC 2.7.4.9). Catalysed by dTMP kinase: AK829_07110.
Step 6: dTDP <=> dTTP. ATP + dTDP <=> ADP + dTTP (R02093, EC 2.7.4.6). Catalysed by nucleoside-diphosphate kinase: AK829_00430.

## UDP-MurNAc biosynthesis, Fru-6P => UDP-MurNAc (module M00995, complete in this genome)
Step 1: D-Fructose 6-phosphate <=> D-Glucosamine 6-phosphate. L-Glutamine + D-Fructose 6-phosphate <=> L-Glutamate + D-Glucosamine 6-phosphate (R00768, EC 2.6.1.16). Catalysed by glutamine---fructose-6-phosphate transaminase (isomerizing): AK829_08045.
Step 2: D-Glucosamine 6-phosphate <=> alpha-D-Glucosamine 1-phosphate. alpha-D-Glucosamine 1-phosphate <=> D-Glucosamine 6-phosphate (R02060, EC 5.4.2.10). Catalysed by phosphoglucosamine mutase: AK829_07795.
Step 3: alpha-D-Glucosamine 1-phosphate <=> N-Acetyl-alpha-D-glucosamine 1-phosphate. Acetyl-CoA + alpha-D-Glucosamine 1-phosphate <=> CoA + N-Acetyl-alpha-D-glucosamine 1-phosphate (R05332, EC 2.3.1.157). Catalysed by bifunctional UDP-N-acetylglucosamine pyrophosphorylase / glucosamine-1-phosphate N-acetyltransferase: glmU (AK829_05635).
Step 4: N-Acetyl-alpha-D-glucosamine 1-phosphate <=> UDP-N-acetyl-alpha-D-glucosamine. UTP + N-Acetyl-alpha-D-glucosamine 1-phosphate <=> Diphosphate + UDP-N-acetyl-alpha-D-glucosamine (R00416, EC 2.7.7.23). Catalysed by bifunctional UDP-N-acetylglucosamine pyrophosphorylase / glucosamine-1-phosphate N-acetyltransferase: glmU.
Step 5: UDP-N-acetyl-alpha-D-glucosamine <=> UDP-N-acetyl-3-(1-carboxyvinyl)-D-glucosamine. Phosphoenolpyruvate + UDP-N-acetyl-alpha-D-glucosamine <=> UDP-N-acetyl-3-(1-carboxyvinyl)-D-glucosamine + Orthophosphate (R00660, EC 2.5.1.7). Catalysed by UDP-N-acetylglucosamine 1-carboxyvinyltransferase: AK829_12085.
Step 6: UDP-N-acetyl-3-(1-carboxyvinyl)-D-glucosamine <=> UDP-N-acetylmuramate. UDP-N-acetylmuramate + NAD+ <=> UDP-N-acetyl-3-(1-carboxyvinyl)-D-glucosamine + NADH + H+ (R03191, EC 1.3.1.98). Catalysed by UDP-N-acetylmuramate dehydrogenase: murB (AK829_08800). Alternatively: UDP-N-acetylmuramate + NADP+ <=> UDP-N-acetyl-3-(1-carboxyvinyl)-D-glucosamine + NADPH + H+ (R03192, EC 1.3.1.98). Catalysed by UDP-N-acetylmuramate dehydrogenase: murB.

## Tryptophan biosynthesis, chorismate => tryptophan (module M00023, complete in this genome)
Step 1: Chorismate <=> Anthranilate. Chorismate + Ammonia <=> Anthranilate + Pyruvate + H2O (R00985, EC 4.1.3.27). Catalysed by anthranilate synthase component I: AK829_10040; anthranilate synthase component II: AK829_10035. Alternatively: Chorismate + L-Glutamine <=> Anthranilate + Pyruvate + L-Glutamate (R00986, EC 4.1.3.27). Catalysed by anthranilate synthase component I: AK829_10040; anthranilate synthase component II: AK829_10035.
Step 2: Anthranilate <=> N-(5-Phospho-D-ribosyl)anthranilate. N-(5-Phospho-D-ribosyl)anthranilate + Diphosphate <=> Anthranilate + 5-Phospho-alpha-D-ribose 1-diphosphate (R01073, EC 2.4.2.18). Catalysed by anthranilate phosphoribosyltransferase: AK829_10030.
Step 3: N-(5-Phospho-D-ribosyl)anthranilate <=> 1-(2-Carboxyphenylamino)-1-deoxy-D-ribulose 5-phosphate (R03509, EC 5.3.1.24). Catalysed by indole-3-glycerol phosphate synthase / phosphoribosylanthranilate isomerase: AK829_10025; phosphoribosyl isomerase A: AK829_01820.
Step 4: 1-(2-Carboxyphenylamino)-1-deoxy-D-ribulose 5-phosphate <=> Indoleglycerol phosphate. 1-(2-Carboxyphenylamino)-1-deoxy-D-ribulose 5-phosphate <=> Indoleglycerol phosphate + CO2 + H2O (R03508, EC 4.1.1.48). Catalysed by indole-3-glycerol phosphate synthase: AK829_01845; indole-3-glycerol phosphate synthase / phosphoribosylanthranilate isomerase: AK829_10025.
Step 5: Indoleglycerol phosphate <=> L-Tryptophan. L-Serine + Indoleglycerol phosphate <=> L-Tryptophan + D-Glyceraldehyde 3-phosphate + H2O (R02722, EC 4.2.1.20). Catalysed by tryptophan synthase alpha chain: AK829_10015; tryptophan synthase beta chain: AK829_08125, AK829_10020.

## Ornithine biosynthesis, glutamate => ornithine (module M00028, complete in this genome)
Step 1: L-Glutamate <=> N-Acetyl-L-glutamate. Acetyl-CoA + L-Glutamate <=> CoA + N-Acetyl-L-glutamate (R00259, EC 2.3.1.1). Catalysed by glutamate N-acetyltransferase / amino-acid N-acetyltransferase: AK829_03895; N-acetylglutamate synthase: AK829_11520.
Step 2: N-Acetyl-L-glutamate <=> N-Acetyl-L-glutamate 5-phosphate. ATP + N-Acetyl-L-glutamate <=> ADP + N-Acetyl-L-glutamate 5-phosphate (R02649, EC 2.7.2.8). Catalysed by acetylglutamate kinase: AK829_03890.
Step 3: N-Acetyl-L-glutamate 5-phosphate <=> N-Acetyl-L-glutamate 5-semialdehyde. N-Acetyl-L-glutamate 5-semialdehyde + Orthophosphate + NADP+ <=> N-Acetyl-L-glutamate 5-phosphate + NADPH + H+ (R03443, EC 1.2.1.38). Catalysed by N-acetyl-gamma-glutamyl-phosphate reductase: AK829_03900.
Step 4: N-Acetyl-L-glutamate 5-semialdehyde <=> N-Acetylornithine. N-Acetylornithine + 2-Oxoglutarate <=> N-Acetyl-L-glutamate 5-semialdehyde + L-Glutamate (R02283, EC 2.6.1.11). Catalysed by acetylornithine/N-succinyldiaminopimelate aminotransferase: argD.
Step 5: N-Acetylornithine <=> L-Ornithine. N-Acetylornithine + L-Glutamate <=> L-Ornithine + N-Acetyl-L-glutamate (R02282, EC 2.3.1.35). Catalysed by glutamate N-acetyltransferase / amino-acid N-acetyltransferase: AK829_03895.

## Guanine ribonucleotide biosynthesis, IMP => GDP,GTP (module M00050, complete in this genome)
Step 1: IMP <=> Xanthosine 5'-phosphate. IMP + NAD+ + H2O <=> Xanthosine 5'-phosphate + NADH + H+ (R01130, EC 1.1.1.205). Catalysed by IMP dehydrogenase: AK829_07695, AK829_07700.
Step 2: Xanthosine 5'-phosphate <=> GMP. ATP + Xanthosine 5'-phosphate + Ammonia <=> AMP + Diphosphate + GMP (R01230, EC 6.3.5.2). Catalysed by GMP synthase (glutamine-hydrolysing): AK829_03305, AK829_07685. Alternatively: ATP + Xanthosine 5'-phosphate + L-Glutamine + H2O <=> AMP + Diphosphate + GMP + L-Glutamate (R01231, EC 6.3.5.2). Catalysed by GMP synthase (glutamine-hydrolysing): AK829_03305, AK829_07685.
Step 3: GMP <=> GDP. ATP + GMP <=> ADP + GDP (R00332, EC 2.7.4.8). Catalysed by guanylate kinase: AK829_03040.
Step 4: GDP <=> GTP. ATP + GDP <=> ADP + GTP (R00330, EC 2.7.4.6). Catalysed by nucleoside-diphosphate kinase: AK829_00430.

## Pentose phosphate pathway, oxidative phase, glucose-6P => ribulose-5P (module M00006, complete in this genome)
Step 1: beta-D-Glucose 6-phosphate <=> D-Glucono-1,5-lactone 6-phosphate. beta-D-Glucose 6-phosphate + NADP+ <=> D-Glucono-1,5-lactone 6-phosphate + NADPH + H+ (R02736, EC 1.1.1.363, 1.1.1.49). Catalysed by glucose-6-phosphate 1-dehydrogenase: AK829_03175. Alternatively: beta-D-Glucose 6-phosphate + NAD+ <=> D-Glucono-1,5-lactone 6-phosphate + NADH + H+ (R10907, EC 1.1.1.363). Catalysed by glucose-6-phosphate 1-dehydrogenase: AK829_03175.
Step 2: D-Glucono-1,5-lactone 6-phosphate <=> 6-Phospho-D-gluconate. D-Glucono-1,5-lactone 6-phosphate + H2O <=> 6-Phospho-D-gluconate (R02035, EC 3.1.1.31). Catalysed by 6-phosphogluconolactonase: AK829_03165.
Step 3: 6-Phospho-D-gluconate <=> D-Ribulose 5-phosphate. 6-Phospho-D-gluconate + NADP+ <=> D-Ribulose 5-phosphate + CO2 + NADPH + H+ (R01528, EC 1.1.1.44). Catalysed by 6-phosphogluconate dehydrogenase: AK829_03660. Alternatively: 6-Phospho-D-gluconate + NAD+ <=> D-Ribulose 5-phosphate + CO2 + NADH + H+ (R10221, EC 1.1.1.343). Catalysed by 6-phosphogluconate dehydrogenase: AK829_03660.

## Coenzyme A biosynthesis, pantothenate => CoA (module M00120, complete in this genome)
Step 1: Pantothenate <=> D-4'-Phosphopantothenate. ATP + Pantothenate <=> ADP + D-4'-Phosphopantothenate (R03018, EC 2.7.1.33). Catalysed by type I pantothenate kinase: AK829_05550.
Step 2: D-4'-Phosphopantothenate <=> (R)-4'-Phosphopantothenoyl-L-cysteine. CTP + D-4'-Phosphopantothenate + L-Cysteine <=> CMP + Diphosphate + (R)-4'-Phosphopantothenoyl-L-cysteine (R04231, EC 6.3.2.5). Catalysed by phosphopantothenoylcysteine decarboxylase / phosphopantothenate---cysteine ligase: AK829_03050.
Step 3: (R)-4'-Phosphopantothenoyl-L-cysteine <=> Pantetheine 4'-phosphate. (R)-4'-Phosphopantothenoyl-L-cysteine <=> Pantetheine 4'-phosphate + CO2 (R03269, EC 4.1.1.36). Catalysed by phosphopantothenoylcysteine decarboxylase / phosphopantothenate---cysteine ligase: AK829_03050.
Step 4: Pantetheine 4'-phosphate <=> Dephospho-CoA. ATP + Pantetheine 4'-phosphate <=> Diphosphate + Dephospho-CoA (R03035, EC 2.7.7.3). Catalysed by pantetheine-phosphate adenylyltransferase: AK829_04080.
Step 5: Dephospho-CoA <=> CoA. ATP + Dephospho-CoA <=> ADP + CoA (R00130, EC 2.7.1.24). Catalysed by dephospho-CoA kinase: AK829_03995.

## Galactofuranan biosynthesis, decaprenyl phosphate + UDP-GlcNAc (+ dTDP-Rha/UDP-Galf) => GL-5 (module M00888, complete in this genome)
Step 1: Decaprenol phosphate + UDP-N-acetyl-D-glucosamine <=> GlcNAc-pyrophosphoryldecaprenol. UDP-N-acetyl-D-glucosamine + Decaprenol phosphate <=> UMP + GlcNAc-pyrophosphoryldecaprenol (R12075, EC 2.7.8.35). Catalysed by UDP-GlcNAc:undecaprenyl-phosphate/decaprenyl-phosphate GlcNAc-1-phosphate transferase: AK829_04600.
Step 2: GlcNAc-pyrophosphoryldecaprenol + dTDP-L-rhamnose <=> Rhamnosyl-N-acetyl-glucosaminyl-decaprenyl diphosphate. dTDP-L-rhamnose + GlcNAc-pyrophosphoryldecaprenol <=> dTDP + Rhamnosyl-N-acetyl-glucosaminyl-decaprenyl diphosphate (R12077, EC 2.4.1.289). Catalysed by N-acetylglucosaminyl-diphospho-decaprenol L-rhamnosyltransferase: AK829_07155.
Step 3: Rhamnosyl-N-acetyl-glucosaminyl-decaprenyl diphosphate + UDP-alpha-D-galactofuranose <=> Glycolipid 3. UDP-alpha-D-galactofuranose + Rhamnosyl-N-acetyl-glucosaminyl-decaprenyl diphosphate <=> UDP + Glycolipid 3 (R12078, EC 2.4.1.287). Catalysed by rhamnopyranosyl-N-acetylglucosaminyl-diphospho-decaprenol beta-1,3/1,4-galactofuranosyltransferase: AK829_09435.
Step 4: Glycolipid 3 <=> Glycolipid 4. UDP-alpha-D-galactofuranose + Glycolipid 3 <=> UDP + Glycolipid 4 (R12079, EC 2.4.1.287). Catalysed by rhamnopyranosyl-N-acetylglucosaminyl-diphospho-decaprenol beta-1,3/1,4-galactofuranosyltransferase: AK829_09435.
Step 5: Glycolipid 4 <=> Glycolipid 5. UDP-alpha-D-galactofuranose + Glycolipid 4 <=> UDP + Glycolipid 5 (R12080, EC 2.4.1.288). Catalysed by galactofuranosylgalactofuranosylrhamnosyl-N-acetylglucosaminyl-diphospho-decaprenol beta-1,5/1,6-galactofuranosyltransferase: AK829_10860.

## Adenine ribonucleotide biosynthesis, IMP => ADP,ATP (module M00049, complete in this genome)
Step 1: IMP <=> N6-(1,2-Dicarboxyethyl)-AMP. GTP + IMP + L-Aspartate <=> GDP + Orthophosphate + N6-(1,2-Dicarboxyethyl)-AMP (R01135, EC 6.3.4.4). Catalysed by adenylosuccinate synthase: AK829_11395.
Step 2: N6-(1,2-Dicarboxyethyl)-AMP <=> AMP. N6-(1,2-Dicarboxyethyl)-AMP <=> Fumarate + AMP (R01083, EC 4.3.2.2). Catalysed by adenylosuccinate lyase: AK829_11880.
Step 3: AMP <=> ADP. ATP + AMP <=> 2 ADP (R00127, EC 2.7.4.3). Catalysed by adenylate kinase: AK829_07905.
Step 4: ADP <=> ATP. ATP + NDP <=> ADP + Nucleoside triphosphate (R00331, EC 2.7.4.6). Catalysed by nucleoside-diphosphate kinase: AK829_00430.

## C1-unit interconversion, prokaryotes (module M00140, complete in this genome)
Step 1: Tetrahydrofolate <=> 5,10-Methylenetetrahydrofolate. 5,10-Methylenetetrahydrofolate + Glycine + H2O <=> Tetrahydrofolate + L-Serine (R00945, EC 2.1.2.1). Catalysed by glycine hydroxymethyltransferase: AK829_05545.
Step 2: 5,10-Methylenetetrahydrofolate <=> 5,10-Methenyltetrahydrofolate. 5,10-Methylenetetrahydrofolate + NADP+ <=> 5,10-Methenyltetrahydrofolate + NADPH (R01220, EC 1.5.1.5). Catalysed by methylenetetrahydrofolate dehydrogenase (NADP+) / methenyltetrahydrofolate cyclohydrolase: AK829_07490.
Step 3: 5,10-Methenyltetrahydrofolate <=> 10-Formyltetrahydrofolate. 5,10-Methenyltetrahydrofolate + H2O <=> 10-Formyltetrahydrofolate + H+ (R01655, EC 3.5.4.9). Catalysed by methylenetetrahydrofolate dehydrogenase (NADP+) / methenyltetrahydrofolate cyclohydrolase: AK829_07490.
Step 4: 10-Formyltetrahydrofolate <=> Tetrahydrofolate. Tetrahydrofolate + Formate + ATP <=> ADP + Orthophosphate + 10-Formyltetrahydrofolate (R00943, EC 6.3.4.3). Catalysed by formate--tetrahydrofolate ligase: AK829_03435.

## Histidine degradation, histidine => N-formiminoglutamate => glutamate (module M00045, complete in this genome)
Step 1: L-Histidine <=> Urocanate. L-Histidine <=> Urocanate + Ammonia (R01168, EC 4.3.1.3). Catalysed by histidine ammonia-lyase: AK829_10650.
Step 2: Urocanate <=> 4-Imidazolone-5-propanoate. 4-Imidazolone-5-propanoate <=> Urocanate + H2O (R02914, EC 4.2.1.49). Catalysed by urocanate hydratase: AK829_10645.
Step 3: 4-Imidazolone-5-propanoate <=> N-Formimino-L-glutamate. 4-Imidazolone-5-propanoate + H2O <=> N-Formimino-L-glutamate (R02288, EC 3.5.2.7). Catalysed by imidazolonepropionase: AK829_10640.
Step 4: N-Formimino-L-glutamate <=> N-Formyl-L-glutamate. Reaction R02286.
Step 5: N-Formyl-L-glutamate <=> L-Glutamate. Reaction R00525.
- Alternative to steps 4-5: N-Formimino-L-glutamate <=> L-Glutamate. N-Formimino-L-glutamate + H2O <=> L-Glutamate + Formamide (R02285, EC 3.5.3.8). Catalysed by formiminoglutamase: AK829_10660.

## UDP-Glc biosynthesis, Glc => UDP-Glc (module M00549, complete in this genome)
Step 1: alpha-D-Glucose <=> alpha-D-Glucose 6-phosphate. Reaction R01786 (AK829_01465), as in step 1 of module M00001. Alternatively: Reaction R02189 (AK829_02645), as in step 1 of module M00001.
Step 2: alpha-D-Glucose 6-phosphate <=> D-Glucose 1-phosphate. D-Glucose 1-phosphate <=> alpha-D-Glucose 6-phosphate (R00959, EC 5.4.2.2). Catalysed by phosphoglucomutase: AK829_00030.
Step 3: D-Glucose 1-phosphate <=> UDP-glucose. UTP + D-Glucose 1-phosphate <=> Diphosphate + UDP-glucose (R00289, EC 2.7.7.9). Catalysed by UTP--glucose-1-phosphate uridylyltransferase: AK829_05940.

## Glycine cleavage system (module M00621, complete in this genome)
Step 1: Glycine + Lipoylprotein <=> [Protein]-S8-aminomethyldihydrolipoyllysine + CO2 (R03425, EC 1.4.4.2). Catalysed by glycine cleavage system P protein (glycine dehydrogenase): AK829_01360.
Step 2: [Protein]-S8-aminomethyldihydrolipoyllysine + Tetrahydrofolate <=> Dihydrolipoylprotein + 5,10-Methylenetetrahydrofolate + Ammonia (R04125, EC 2.1.2.10). Catalysed by glycine cleavage system T protein (aminomethyltransferase): AK829_01355.
Step 3: Dihydrolipoylprotein <=> Lipoylprotein. Dihydrolipoylprotein + NAD+ <=> Lipoylprotein + NADH + H+ (R03815, EC 1.8.1.4). Catalysed by dihydrolipoyl dehydrogenase: AK829_08860.
Step 4: From the substrate of step 2: Glycine + Tetrahydrofolate <=> Ammonia + 5,10-Methylenetetrahydrofolate. Glycine + Tetrahydrofolate + NAD+ <=> 5,10-Methylenetetrahydrofolate + Ammonia + CO2 + NADH + H+ (R01221, EC 1.4.1.27). Catalysed by glycine cleavage system P protein (glycine dehydrogenase): AK829_01360; dihydrolipoyl dehydrogenase: AK829_08860; glycine cleavage system T protein (aminomethyltransferase): AK829_01355; glycine cleavage system H protein: AK829_01350.

## Catechol ortho-cleavage, catechol => 3-oxoadipate (module M00568, complete in this genome)
Step 1: Catechol <=> cis,cis-Muconate. Catechol + Oxygen <=> cis,cis-Muconate (R00817, EC 1.13.11.1). Catalysed by catechol 1,2-dioxygenase: AK829_10830.
Step 2: cis,cis-Muconate <=> (S)-5-Oxo-2,5-dihydrofuran-2-acetate (R06989, EC 5.5.1.1). Catalysed by muconate cycloisomerase: AK829_10835.
Step 3: (S)-5-Oxo-2,5-dihydrofuran-2-acetate <=> 2-Oxo-2,3-dihydrofuran-5-acetate (R06990, EC 5.3.3.4). Catalysed by muconolactone D-isomerase: AK829_10820.
Step 4: 2-Oxo-2,3-dihydrofuran-5-acetate <=> 3-Oxoadipate. 2-Oxo-2,3-dihydrofuran-5-acetate + H2O <=> 3-Oxoadipate (R02991, EC 3.1.1.24). Catalysed by 3-oxoadipate enol-lactonase: AK829_00385, AK829_10840.

## Leucine biosynthesis, 2-oxoisovalerate => 2-oxoisocaproate (module M00432, complete in this genome)
Step 1: 3-Methyl-2-oxobutanoic acid + Acetyl-CoA <=> alpha-Isopropylmalate. alpha-Isopropylmalate + CoA <=> Acetyl-CoA + 3-Methyl-2-oxobutanoic acid + H2O (R01213, EC 2.3.3.13). Catalysed by 2-isopropylmalate synthase: AK829_09220.
Step 2: alpha-Isopropylmalate => (2R,3S)-3-Isopropylmalate. alpha-Isopropylmalate <=> 2-Isopropylmaleate + H2O (R03968, EC 4.2.1.33). Catalysed by 3-isopropylmalate/(R)-2-methylmalate dehydratase large subunit: AK829_04145; 3-isopropylmalate/(R)-2-methylmalate dehydratase small subunit: AK829_04140. Then: (2R,3S)-3-Isopropylmalate <=> 2-Isopropylmaleate + H2O (R04001, EC 4.2.1.33). Catalysed by 3-isopropylmalate/(R)-2-methylmalate dehydratase large subunit: AK829_04145; 3-isopropylmalate/(R)-2-methylmalate dehydratase small subunit: AK829_04140.
Step 3: (2R,3S)-3-Isopropylmalate <=> 4-Methyl-2-oxopentanoate. (2R,3S)-3-Isopropylmalate + NAD+ <=> (2S)-2-Isopropyl-3-oxosuccinate + NADH + H+ (R04426, EC 1.1.1.85). Catalysed by 3-isopropylmalate dehydrogenase: AK829_04290. Then: 4-Methyl-2-oxopentanoate + CO2 <=> (2S)-2-Isopropyl-3-oxosuccinate (R01652). Non-enzymatic.

## dTDP-L-Rha biosynthesis, Glc-1P => dTDP-L-Rha (module M00793, complete in this genome)
Step 1: D-Glucose 1-phosphate <=> dTDP-glucose. dTTP + D-Glucose 1-phosphate <=> Diphosphate + dTDP-glucose (R02328, EC 2.7.7.24). Catalysed by glucose-1-phosphate thymidylyltransferase: AK829_08905.
Step 2: dTDP-glucose <=> dTDP-4-oxo-6-deoxy-D-glucose. dTDP-glucose <=> dTDP-4-oxo-6-deoxy-D-glucose + H2O (R06513, EC 4.2.1.46). Catalysed by dTDP-glucose 4,6-dehydratase: AK829_08885.
Step 3: dTDP-4-oxo-6-deoxy-D-glucose <=> dTDP-4-dehydro-beta-L-rhamnose (R06514, EC 5.1.3.13). Catalysed by dTDP-4-dehydrorhamnose 3,5-epimerase/reductase: AK829_08890.
Step 4: dTDP-4-dehydro-beta-L-rhamnose <=> dTDP-L-rhamnose. dTDP-L-rhamnose + NADP+ <=> dTDP-4-dehydro-beta-L-rhamnose + NADPH + H+ (R02777, EC 1.1.1.133). Catalysed by dTDP-4-dehydrorhamnose 3,5-epimerase/reductase: AK829_08890.

## Lipoic acid biosynthesis, plants and bacteria, octanoyl-ACP => dihydrolipoyl-E2/H (module M00881, complete in this genome)
Step 1: Octanoyl-[acp] <=> [Lipoyl-carrier protein E2]-N6-octanoyl-L-lysine. Octanoyl-[acp] + Lipoyl-carrier protein E2 <=> [Lipoyl-carrier protein E2]-N6-octanoyl-L-lysine + Acyl-carrier protein (R12427, EC 2.3.1.181). Catalysed by lipoyl(octanoyl) transferase: AK829_01295.
Step 2: [Lipoyl-carrier protein E2]-N6-octanoyl-L-lysine <=> Enzyme N6-(dihydrolipoyl)lysine. [Lipoyl-carrier protein E2]-N6-octanoyl-L-lysine + [Fe-S] cluster scaffold protein carrying a [4Fe-4S]2+ cluster + 2 S-Adenosyl-L-methionine + 2 Reduced [2Fe-2S] ferredoxin + 8 H+ <=> Enzyme N6-(dihydrolipoyl)lysine + [Fe-S] cluster scaffold protein + 2 Hydrogen sulfide + 4 Fe2+ + 2 L-Methionine + 2 5'-Deoxyadenosine + 2 Oxidized [2Fe-2S] ferredoxin (R12423, EC 2.8.1.8). Catalysed by lipoyl synthase: AK829_01290.
Step 3: From the substrate of step 1: Octanoyl-[acp] <=> [Glycine cleavage system H]-N6-octanoyl-L-lysine. Octanoyl-[acp] + Glycine cleavage system H <=> [Glycine cleavage system H]-N6-octanoyl-L-lysine + Acyl-carrier protein (R12428, EC 2.3.1.181). Catalysed by lipoyl(octanoyl) transferase: AK829_01295.
Step 4: [Glycine cleavage system H]-N6-octanoyl-L-lysine <=> Dihydrolipoylprotein. [Glycine cleavage system H]-N6-octanoyl-L-lysine + [Fe-S] cluster scaffold protein carrying a [4Fe-4S]2+ cluster + 2 S-Adenosyl-L-methionine + 2 Reduced [2Fe-2S] ferredoxin + 8 H+ <=> Dihydrolipoylprotein + [Fe-S] cluster scaffold protein + 2 Hydrogen sulfide + 4 Fe2+ + 2 L-Methionine + 2 5'-Deoxyadenosine + 2 Oxidized [2Fe-2S] ferredoxin (R12424, EC 2.8.1.8). Catalysed by lipoyl synthase: AK829_01290.

## Mycolic acid biosynthesis, meromycolic acid + alpha-carboxyacyl-CoA + trehalose => TMM => TDM/mAGP/GMM (module M00887, complete in this genome)
Step 1: Very-long-chain acyl-CoA <=> Very-long-chain alpha-carboxyacyl-CoA. ATP + Very-long-chain acyl-CoA + HCO3- <=> ADP + Orthophosphate + Very-long-chain alpha-carboxyacyl-CoA (R13256, EC 6.4.1.-). Catalysed by acetyl-CoA/propionyl-CoA/long-chain acyl-CoA carboxylase, biotin carboxylase, biotin carboxyl carrier protein: AK829_07290, AK829_07425; propionyl-CoA/long-chain acyl-CoA carboxylase carboxyl transferase subunit: AK829_07240, AK829_07415.
Step 2: New starting compound: Meromycolic acid <=> Meromycoloyl-[acp Pks13]. Reaction R13274.
Step 3: Meromycoloyl-[acp Pks13] + Very-long-chain alpha-carboxyacyl-CoA + alpha,alpha-Trehalose <=> Trehalose mycolic-beta-ketoester. Reaction R13275.
Step 4: Trehalose mycolic-beta-ketoester <=> Trehalose monomycolate. Reaction R13276.
Step 5: Trehalose monomycolate <=> Trehalose dimycolate. 2 Trehalose monomycolate <=> alpha,alpha-Trehalose + Trehalose dimycolate (R13277, EC 2.3.1.122). Catalysed by diacylglycerol O-acyltransferase / trehalose O-mycolyltransferase / mycolyltransferase Ag85: AK829_10880.
Step 6: From the product of step 4: Trehalose monomycolate <=> mAGP. Trehalose monomycolate + AGP <=> alpha,alpha-Trehalose + mAGP (R13278, EC 2.3.1.-). Catalysed by diacylglycerol O-acyltransferase / trehalose O-mycolyltransferase / mycolyltransferase Ag85: AK829_10880.
Step 7: From the product of step 4: Trehalose monomycolate + D-Glucose <=> Glucose monomycolate. Trehalose monomycolate + D-Glucose <=> alpha,alpha-Trehalose + Glucose monomycolate (R13280, EC 2.3.1.-). Catalysed by diacylglycerol O-acyltransferase / trehalose O-mycolyltransferase / mycolyltransferase Ag85: AK829_10880.

## Serine biosynthesis, glycerate-3P => serine (module M00020, complete in this genome)
Step 1: 3-Phospho-D-glycerate <=> 3-Phosphonooxypyruvate. 3-Phospho-D-glycerate + NAD+ <=> 3-Phosphonooxypyruvate + NADH + H+ (R01513, EC 1.1.1.95). Catalysed by D-3-phosphoglycerate dehydrogenase / 2-oxoglutarate reductase: AK829_04305.
Step 2: 3-Phosphonooxypyruvate <=> O-Phospho-L-serine. O-Phospho-L-serine + 2-Oxoglutarate <=> 3-Phosphonooxypyruvate + L-Glutamate (R04173, EC 2.6.1.52). Catalysed by phosphoserine aminotransferase: AK829_06235.
Step 3: O-Phospho-L-serine <=> L-Serine. O-Phospho-L-serine + H2O <=> L-Serine + Orthophosphate (R00582, EC 3.1.3.3). Catalysed by phosphoserine phosphatase: AK829_00110.

## C10-C20 isoprenoid biosynthesis, bacteria (module M00364, complete in this genome)
Step 1: Dimethylallyl diphosphate + Isopentenyl diphosphate <=> Geranyl diphosphate. Dimethylallyl diphosphate + Isopentenyl diphosphate <=> Diphosphate + Geranyl diphosphate (R01658, EC 2.5.1.1). Catalysed by geranylgeranyl diphosphate synthase, type I: AK829_01500.
Step 2: Geranyl diphosphate + Isopentenyl diphosphate <=> trans,trans-Farnesyl diphosphate. Geranyl diphosphate + Isopentenyl diphosphate <=> Diphosphate + trans,trans-Farnesyl diphosphate (R02003, EC 2.5.1.10). Catalysed by geranylgeranyl diphosphate synthase, type I: AK829_01500.
Step 3: trans,trans-Farnesyl diphosphate + Isopentenyl diphosphate <=> Geranylgeranyl diphosphate. trans,trans-Farnesyl diphosphate + Isopentenyl diphosphate <=> Diphosphate + Geranylgeranyl diphosphate (R02061, EC 2.5.1.29). Catalysed by geranylgeranyl diphosphate synthase, type I: AK829_01500.

## Proline biosynthesis, glutamate => proline (module M00015, complete in this genome)
Step 1: L-Glutamate <=> L-Glutamyl 5-phosphate. ATP + L-Glutamate <=> ADP + L-Glutamyl 5-phosphate (R00239, EC 2.7.2.11). Catalysed by glutamate 5-kinase: AK829_00460.
Step 2: L-Glutamyl 5-phosphate <=> L-Glutamate 5-semialdehyde. L-Glutamate 5-semialdehyde + Orthophosphate + NADP+ <=> L-Glutamyl 5-phosphate + NADPH + H+ (R03313, EC 1.2.1.41). Catalysed by glutamate-5-semialdehyde dehydrogenase: AK829_00470.
Step 3: L-Glutamate 5-semialdehyde <=> (S)-1-Pyrroline-5-carboxylate. L-Glutamate 5-semialdehyde <=> (S)-1-Pyrroline-5-carboxylate + H2O (R03314). Non-enzymatic.
Step 4: (S)-1-Pyrroline-5-carboxylate <=> L-Proline. L-Proline + NADP+ <=> (S)-1-Pyrroline-5-carboxylate + NADPH + H+ (R01251, EC 1.5.1.2). Catalysed by pyrroline-5-carboxylate reductase: AK829_08740.

## Arginine biosynthesis, ornithine => arginine (module M00844, complete in this genome)
Step 1: Carbamoyl phosphate + L-Ornithine <=> L-Citrulline. Carbamoyl phosphate + L-Ornithine <=> Orthophosphate + L-Citrulline (R01398, EC 2.1.3.3). Catalysed by ornithine carbamoyltransferase: AK829_03880.
Step 2: L-Citrulline + L-Aspartate <=> N-(L-Arginino)succinate. ATP + L-Citrulline + L-Aspartate <=> AMP + Diphosphate + N-(L-Arginino)succinate (R01954, EC 6.3.4.5). Catalysed by argininosuccinate synthase: AK829_03870.
Step 3: N-(L-Arginino)succinate <=> L-Arginine + Fumarate. N-(L-Arginino)succinate <=> Fumarate + L-Arginine (R01086, EC 4.3.2.1). Catalysed by argininosuccinate lyase: AK829_03865.

## GDP-Man biosynthesis, Fru-6P => GDP-Man (module M01000, complete in this genome)
Step 1: D-Fructose 6-phosphate <=> D-Mannose 6-phosphate. D-Mannose 6-phosphate <=> D-Fructose 6-phosphate (R00772, EC 5.3.1.8). Catalysed by mannose-6-phosphate isomerase: AK829_07125.
Step 2: D-Mannose 6-phosphate <=> D-Mannose 1-phosphate (R01818, EC 5.4.2.8). Catalysed by phosphomannomutase: AK829_00225, manB (AK829_07130).
Step 3: D-Mannose 1-phosphate <=> GDP-mannose. GTP + D-Mannose 1-phosphate <=> Diphosphate + GDP-mannose (R00885, EC 2.7.7.13). Catalysed by mannose-1-phosphate guanylyltransferase: AK829_07150.

## Cysteine biosynthesis, serine => cysteine (module M00021, complete in this genome)
Step 1: L-Serine <=> O-Acetyl-L-serine. L-Serine + Acetyl-CoA <=> O-Acetyl-L-serine + CoA (R00586, EC 2.3.1.30). Catalysed by serine O-acetyltransferase: AK829_12070.
Step 2: O-Acetyl-L-serine + Hydrogen sulfide <=> L-Cysteine. O-Acetyl-L-serine + Hydrogen sulfide <=> L-Cysteine + Acetate (R00897, EC 2.5.1.47). Catalysed by cysteine synthase: AK829_12075.

## Phosphate acetyltransferase-acetate kinase pathway, acetyl-CoA => acetate (module M00579, complete in this genome)
Step 1: Acetyl-CoA <=> Acetyl phosphate. Acetyl-CoA + Orthophosphate <=> CoA + Acetyl phosphate (R00230, EC 2.3.1.8). Catalysed by phosphate acetyltransferase: AK829_11460.
Step 2: Acetyl phosphate <=> Acetate. ATP + Acetate <=> ADP + Acetyl phosphate (R00315, EC 2.7.2.1). Catalysed by acetate kinase: AK829_11465.

## UDP-ManNAcA biosynthesis, UDP-GlcNAc => UDP-ManNAcA (module M01014, complete in this genome)
Step 1: UDP-N-acetyl-alpha-D-glucosamine <=> UDP-N-acetyl-D-mannosamine (R00420, EC 5.1.3.14). Catalysed by UDP-N-acetylglucosamine 2-epimerase (non-hydrolysing): AK829_00840.
Step 2: UDP-N-acetyl-D-mannosamine <=> UDP-N-acetyl-D-mannosaminouronate. UDP-N-acetyl-D-mannosamine + 2 NAD+ + H2O <=> UDP-N-acetyl-D-mannosaminouronate + 2 NADH + 2 H+ (R03317, EC 1.1.1.336). Catalysed by UDP-N-acetyl-D-mannosaminuronic acid dehydrogenase: AK829_00845.

## UDP-Galf biosynthesis, UDP-Glc => UDP-Galf (module M01004, complete in this genome)
Step 1: UDP-glucose <=> UDP-alpha-D-galactose (R00291, EC 5.1.3.2). Catalysed by UDP-glucose 4-epimerase: AK829_02595, AK829_08630.
Step 2: UDP-alpha-D-galactose <=> UDP-alpha-D-galactofuranose (R00505, EC 5.4.99.9). Catalysed by UDP-galactopyranose mutase: AK829_10735.

## Pentose phosphate pathway (Pentose phosphate cycle) (module M00004, partly present)
Step 1: beta-D-Glucose 6-phosphate <=> D-Glucono-1,5-lactone 6-phosphate. Reaction R02736 (AK829_03175), as in step 1 of module M00006. Alternatively: Reaction R10907 (AK829_03175), as in step 1 of module M00006.
Step 2: D-Glucono-1,5-lactone 6-phosphate <=> 6-Phospho-D-gluconate. Reaction R02035 (AK829_03165), as in step 2 of module M00006.
Step 3: 6-Phospho-D-gluconate <=> D-Ribulose 5-phosphate. Reaction R01528 (AK829_03660), as in step 3 of module M00006. Alternatively: Reaction R10221 (AK829_03660), as in step 3 of module M00006.
Step 4: D-Ribulose 5-phosphate <=> D-Xylulose 5-phosphate (R01529, EC 5.1.3.1). Catalysed by ribulose-phosphate 3-epimerase: AK829_03095.
Step 5: From the product of step 3: D-Ribulose 5-phosphate <=> D-Ribose 5-phosphate. D-Ribose 5-phosphate <=> D-Ribulose 5-phosphate (R01056, EC 5.3.1.6). Catalysed by ribose 5-phosphate isomerase B: AK829_00330.
Step 6: D-Ribose 5-phosphate + D-Xylulose 5-phosphate <=> Sedoheptulose 7-phosphate + D-Glyceraldehyde 3-phosphate. Reaction R01641.
Step 7: Sedoheptulose 7-phosphate + D-Glyceraldehyde 3-phosphate <=> D-Erythrose 4-phosphate + D-Fructose 6-phosphate (R08575, EC 2.2.1.2). Catalysed by transaldolase: AK829_03180.
Step 8: D-Erythrose 4-phosphate + D-Xylulose 5-phosphate <=> D-Fructose 6-phosphate + D-Glyceraldehyde 3-phosphate. Reaction R01067.
Step 9: D-Fructose 6-phosphate <=> alpha-D-Glucose 6-phosphate. Reaction R13199 (AK829_06070), as in step 2 of module M00001.
